alkane biosynthesis II in Isoalcanivorax pacificus
Subsystem of Alcanivorax-pacificus (paromita98/RECONSTRUCTION-OF-GENOME-SCALE-METABOLIC-MODEL), a genome-scale metabolic model of Isoalcanivorax pacificus. It holds 33 reactions.

1. Butanoate:CoA ligase (AMP-forming) (rxn00873_c0), EC 6.2.1.3
   ATP + CoA + Butyrate → PPi + H+ + AMP + Butyryl-CoA  (cytosol)

2. Palmitate:CoA ligase (AMP-forming) (rxn00947_c0), EC 6.2.1.3
   ATP + CoA + Palmitate → PPi + H+ + AMP + Palmitoyl-CoA  (cytosol)

3. FACOAL140(ISO) (rxn05247_c0), EC 6.2.1.3
   ATP + CoA + fa1 → PPi + AMP + fa1coa  (cytosol)

4. FACOAL150(anteiso) (rxn05248_c0), EC 6.2.1.3
   ATP + CoA + fa4 → PPi + AMP + fa4coa  (cytosol)

5. FACOAL150(ISO) (rxn05249_c0), EC 6.2.1.3
   ATP + CoA + fa3 → PPi + AMP + fa3coa  (cytosol)

6. FACOAL160(ISO) (rxn05250_c0), EC 6.2.1.3
   ATP + CoA + fa6 → PPi + AMP + fa6coa  (cytosol)

7. FACOAL170(anteiso) (rxn05251_c0), EC 6.2.1.3
   ATP + CoA + fa12 → PPi + AMP + fa12coa  (cytosol)

8. FACOAL170(ISO) (rxn05252_c0), EC 6.2.1.3
   ATP + CoA + fa11 → PPi + AMP + fa11coa  (cytosol)

9. acyl-coenzyme A ligase (rxn05736_c0), EC 6.2.1.3
   ATP + CoA + Myristic acid → PPi + H+ + AMP + Myristoyl-CoA  (cytosol)

10. fatty-acid-CoA ligase (decanoate transport via vectoral Co-A coupling) (rxn08448_c0), EC 6.2.1.3
   ATP [cytosol] + CoA [cytosol] + H+ [extracellular space] + Decanoate [extracellular space] → PPi [cytosol] + 2 H+ [cytosol] + AMP [cytosol] + Decanoyl-CoA [cytosol]

11. fatty-acid-CoA ligase (dodecanoate transport via vectoral Co-A coupling) (rxn08449_c0), EC 6.2.1.3
   ATP [cytosol] + CoA [cytosol] + H+ [extracellular space] + ddca [extracellular space] → PPi [cytosol] + 2 H+ [cytosol] + AMP [cytosol] + Lauroyl-CoA [cytosol]

12. fatty-acid-CoA ligase (tetradecanoate transport via vectoral Co-A coupling) (rxn08450_c0), EC 6.2.1.3
   ATP [cytosol] + CoA [cytosol] + H+ [extracellular space] + Myristic acid [extracellular space] → PPi [cytosol] + 2 H+ [cytosol] + AMP [cytosol] + Myristoyl-CoA [cytosol]

13. fatty-acid-CoA ligase (tetradecenoate transport via vectoral Co-A coupling) (rxn08451_c0), EC 6.2.1.3
   ATP [cytosol] + CoA [cytosol] + H+ [extracellular space] + tetradecenoate [extracellular space] → PPi [cytosol] + H+ [cytosol] + AMP [cytosol] + Tetradecenoyl-CoA [cytosol]

14. fatty-acid-CoA ligase (hexadecanoate transport via vectoral Co-A coupling) (rxn08452_c0), EC 6.2.1.3
   ATP [cytosol] + CoA [cytosol] + H+ [extracellular space] + Palmitate [extracellular space] → PPi [cytosol] + 2 H+ [cytosol] + AMP [cytosol] + Palmitoyl-CoA [cytosol]

15. fatty-acid-CoA ligase (hexadecenoate transport via vectoral Co-A coupling) (rxn08453_c0), EC 6.2.1.3
   ATP [cytosol] + CoA [cytosol] + H+ [extracellular space] + hexadecenoate [extracellular space] → PPi [cytosol] + H+ [cytosol] + AMP [cytosol] + Hexadecenoyl-CoA [cytosol]

16. fatty-acid-CoA ligase (octadecanoate transport via vectoral Co-A coupling) (rxn08454_c0), EC 6.2.1.3
   ATP [cytosol] + CoA [cytosol] + H+ [extracellular space] + ocdca [extracellular space] → PPi [cytosol] + 2 H+ [cytosol] + AMP [cytosol] + strcoa [cytosol]

17. fatty-acid-CoA ligase (octadecenoate transport via vectoral Co-A coupling) (rxn08455_c0), EC 6.2.1.3
   ATP [cytosol] + CoA [cytosol] + H+ [extracellular space] + octadecenoate [extracellular space] → PPi [cytosol] + H+ [cytosol] + AMP [cytosol] + Octadecenoyl-CoA [cytosol]

18. fatty-acid-CoA ligase (hexanoate transport via vectoral Co-A coupling) (rxn08456_c0), EC 6.2.1.3
   ATP [cytosol] + CoA [cytosol] + H+ [extracellular space] + Hexanoate [extracellular space] → PPi [cytosol] + 2 H+ [cytosol] + AMP [cytosol] + Hexanoyl-CoA [cytosol]

19. fatty-acid-CoA ligase (octanoate transport via vectoral Co-A coupling) (rxn08457_c0), EC 6.2.1.3
   ATP [cytosol] + CoA [cytosol] + H+ [extracellular space] + octanoate [extracellular space] → PPi [cytosol] + 2 H+ [cytosol] + AMP [cytosol] + Octanoyl-CoA [cytosol]

20. octanoyl-CoA ligase (rxn09444_c0), EC 6.2.1.3
   ATP + CoA + octanoate → PPi + H+ + AMP + Octanoyl-CoA  (cytosol)

21. fatty-acid--CoA ligase (octadecynoate) (rxn09447_c0), EC 6.2.1.3
   ATP + CoA + octadecynoate → PPi + AMP + Octadecynoyl-CoA  (cytosol)

22. acyl-coenzyme A ligase (rxn09449_c0), EC 6.2.1.3
   ATP + CoA + ocdca → PPi + H+ + AMP + strcoa  (cytosol)

23. acyl-coenzyme A ligase (rxn09452_c0), EC 6.2.1.3
   ATP + CoA + ddca → PPi + H+ + AMP + Lauroyl-CoA  (cytosol)

24. fatty-acid--CoA ligase (decanoate), peroxisomal (rxn09453_c0), EC 6.2.1.3
   ATP + CoA + Decanoate → PPi + H+ + AMP + Decanoyl-CoA  (cytosol)

25. fatty-acid--CoA ligase (Iso-C16:1) (rxn10019_c0), EC 6.2.1.3
   ATP + CoA + Fatty acid (Iso-C16:1) ⇌ PPi + H+ + AMP + Iso-C16:1 CoA  (cytosol)

26. fatty-acid--CoA ligase (anteiso-C17:1) (rxn10020_c0), EC 6.2.1.3
   ATP + CoA + Fatty acid (Anteiso-C17:1) ⇌ PPi + H+ + AMP + Anteiso-C17:1 CoA  (cytosol)

27. fatty-acid--CoA ligase (Iso-C17:1) (rxn10021_c0), EC 6.2.1.3
   ATP + CoA + Fatty acid (Iso-C17:1) ⇌ PPi + H+ + AMP + Iso-C17:1 CoA  (cytosol)

28. fatty-acid--CoA ligase (Iso-C14:0) (rxn10404_c0), EC 6.2.1.3
   ATP + CoA + fa1 → PPi + AMP + Iso-C14:0 CoA  (cytosol)

29. fatty-acid--CoA ligase (anteiso-C15:0) (rxn10405_c0), EC 6.2.1.3
   ATP + CoA + fa4 → PPi + AMP + Anteiso-C15:0 CoA  (cytosol)

30. fatty-acid--CoA ligase (Iso-C15:0) (rxn10406_c0), EC 6.2.1.3
   ATP + CoA + fa3 → PPi + AMP + Iso-C15:0 CoA  (cytosol)

31. fatty-acid--CoA ligase (Iso-C16:0) (rxn10407_c0), EC 6.2.1.3
   ATP + CoA + fa6 → PPi + AMP + Iso-C16:0 CoA  (cytosol)

32. fatty-acid--CoA ligase (Iso-C17:0) (rxn10409_c0), EC 6.2.1.3
   ATP + CoA + fa11 → PPi + AMP + Iso-C17:0 CoA  (cytosol)

33. acyl coa transferase (c18:1(c9)) (rxn12282_c0), EC 6.2.1.3
   ATP + CoA + Oleate → PPi + H+ + AMP + cis-octadec-9-enoyl-coa  (cytosol)